Lactobacillus brevis TMW 1.465 (Tjmoutinho/Lactobacillus): Thiamine metabolism
Organism: Levilactobacillus brevis
7 reactions and 8 genes.
The model file names no subsystems; reactions are grouped by the subsystem or pathway that their identifiers have in BiGG, VMH, KEGG or MetaCyc, so a group may be only a fragment of its pathway.

- ATP + Thiamin <-> AMP + TPP + H+ in the cytosol. ATP:thiamine diphosphotransferase (EC 2.7.6.2), encoded by 1580__SBML_DOT5SBML_DOT__peg_._182.
- ATP + H+ + Thiamine phosphate <-> ADP + TPP in the cytosol. ATP:thiamin-phosphate phosphotransferase (EC 2.7.4.16), encoded by 1580__SBML_DOT5SBML_DOT__peg_._44.
- H2O + Thiamin -> H+ + Toxopyrimidine + 4-Methyl-5--2-hydroxyethyl-thiazole in the cytosol. Thiamin hydrolase (EC 3.5.99.2), encoded by 1580__SBML_DOT5SBML_DOT__peg_._668 or 1580__SBML_DOT5SBML_DOT__peg_._1460.
- ATP + Toxopyrimidine <-> ADP + H+ + 4-Amino-5-phosphomethyl-2-methylpyrimidine in the cytosol. ATP:4-amino-5-hydroxymethyl-2-methylpyrimidine 5-phosphotransferase (EC 2.7.1.49), encoded by 1580__SBML_DOT5SBML_DOT__peg_._373 or 1580__SBML_DOT5SBML_DOT__peg_._564.
- ATP + H+ + 4-Amino-5-phosphomethyl-2-methylpyrimidine <-> ADP + 4-Amino-2-methyl-5-diphosphomethylpyrimidine in the cytosol. ATP:4-amino-2-methyl-5-phosphomethylpyrimidine phosphotransferase (EC 2.7.4.7), encoded by 1580__SBML_DOT5SBML_DOT__peg_._373 or 1580__SBML_DOT5SBML_DOT__peg_._564.
- 4-Methyl-5--2-phosphoethyl-thiazole + 4-Amino-2-methyl-5-diphosphomethylpyrimidine <-> PPi + Thiamine phosphate in the cytosol. 2-methyl-4-amino-5-hydroxymethylpyrimidine-diphosphate:4-methyl-5-(2-phosphoethyl)-thiazole 2-methyl-4-aminopyridine-5-methenyltransferase (EC 2.5.1.3), encoded by 1580__SBML_DOT5SBML_DOT__peg_._374.
- ATP + 4-Methyl-5--2-hydroxyethyl-thiazole <-> ADP + H+ + 4-Methyl-5--2-phosphoethyl-thiazole in the cytosol. ATP:4-methyl-5-(2-hydroxyethyl)-thiazole 2-phosphotransferase (EC 2.7.1.50), encoded by 1580__SBML_DOT5SBML_DOT__peg_._372.